One subsystem of jmc_AM1_KO_renamed (jeremymchacon/comets_protocols), a genome-scale metabolic model of an organism or community that the file does not name: 10 reactions.
The model file names no subsystems; reactions are grouped by the subsystem or pathway that their identifiers have in BiGG, VMH, KEGG or MetaCyc, so a group may be only a fragment of its pathway.

- CO2 [extracellular space] <-> CO2 [cytosol]. CO2 transporter via diffusion, no gene assigned.
- Deoxycytidine [extracellular space] + H+ [extracellular space] -> Deoxycytidine [cytosol] + H+ [cytosol]. Deoxycytidine transport in via proton symport, no gene assigned.
- Deoxyuridine [extracellular space] + H+ [extracellular space] -> Deoxyuridine [cytosol] + H+ [cytosol]. Deoxyuridine transport in via proton symport, no gene assigned.
- Uridine [extracellular space] + H+ [extracellular space] -> H+ [cytosol] + Uridine [cytosol]. Uridine transport in via proton symport, no gene assigned.
- Ammonium [cytosol] -> Ammonium [extracellular space]. Ammonia reversible transport, no gene assigned.
- O2 [extracellular space] <-> O2 [cytosol]. O2 transport  diffusion, no gene assigned.
- Urea CH4N2O [extracellular space] <-> Urea CH4N2O [cytosol]. Urea transport via facilitate diffusion, no gene assigned.
- Xanthine [extracellular space] <-> Xanthine [cytosol]. Xanthine reversible transport, no gene assigned.
- Formate [extracellular space] <-> Formate [cytosol]. Formate transport via diffusion, no gene assigned.
- Oxalate [extracellular space] + Formate [cytosol] <-> Oxalate [cytosol] + Formate [extracellular space]. OXFOt4, no gene assigned.

Subsystem: Transport, extracellular